Metabolic pathways - Hymenobacter sublimis (part 5 of 7)
KEGG pathway hsb01100
Organism: Hymenobacter sublimis (Prokaryotes > Bacteria > Bacteroidota > Hymenobacter)
Genes are placed on KEGG's reference pathway by orthology. The organism may not use every step.
Only part of this genome's gene assignments is listed here.

Further reactions:
- (GlcA)2 (GlcNAc)1 (S)1 <=> (GlcA)1 (GlcNAc)1 (S)1. G13040 + H2O <=> G09660 + D-Glucuronate (R07818, EC 3.2.1.31). Catalysed by beta-glucuronidase: MWH26_14510.
- Phenylacetyl-CoA <=> 2-(1,2-Epoxy-1,2-dihydrophenyl)acetyl-CoA. Phenylacetyl-CoA + Oxygen + NADPH + H+ <=> 2-(1,2-Epoxy-1,2-dihydrophenyl)acetyl-CoA + H2O + NADP+ (R09838, EC 1.14.13.149). Catalysed by ring-1,2-phenylacetyl-CoA epoxidase subunit PaaA: paaA (MWH26_10790); ring-1,2-phenylacetyl-CoA epoxidase subunit PaaB: paaB (MWH26_10795); ring-1,2-phenylacetyl-CoA epoxidase subunit PaaC: paaC (MWH26_10800); ring-1,2-phenylacetyl-CoA epoxidase subunit PaaD: paaJ (MWH26_10805).
- 2-(1,2-Epoxy-1,2-dihydrophenyl)acetyl-CoA <=> 2-Oxepin-2(3H)-ylideneacetyl-CoA (R09837, EC 5.3.3.18). Catalysed by 2-(1,2-epoxy-1,2-dihydrophenyl)acetyl-CoA isomerase: MWH26_10810.
- 2-Oxepin-2(3H)-ylideneacetyl-CoA <=> 3-Oxo-5,6-dehydrosuberyl-CoA semialdehyde. 2-Oxepin-2(3H)-ylideneacetyl-CoA + H2O <=> 3-Oxo-5,6-dehydrosuberyl-CoA semialdehyde (R09836, EC 3.3.2.12). Catalysed by oxepin-CoA hydrolase / 3-oxo-5,6-dehydrosuberyl-CoA semialdehyde dehydrogenase: paaZ (MWH26_10840).
- 3-Oxo-5,6-dehydrosuberyl-CoA semialdehyde <=> 3-Oxo-5,6-dehydrosuberyl-CoA. 3-Oxo-5,6-dehydrosuberyl-CoA semialdehyde + NADP+ + H2O <=> 3-Oxo-5,6-dehydrosuberyl-CoA + NADPH + H+ (R09820, EC 1.2.1.91). Catalysed by oxepin-CoA hydrolase / 3-oxo-5,6-dehydrosuberyl-CoA semialdehyde dehydrogenase: paaZ.
- 3-Oxo-5,6-dehydrosuberyl-CoA <=> 5-Carboxy-2-pentenoyl-CoA. 3-Oxo-5,6-dehydrosuberyl-CoA + CoA <=> 5-Carboxy-2-pentenoyl-CoA + Acetyl-CoA (R09839, EC 2.3.1.223). Catalysed by 2-(1,2-epoxy-1,2-dihydrophenyl)acetyl-CoA isomerase: MWH26_10810.
- (3S)-3-Hydroxyadipyl-CoA <=> 3-Oxoadipyl-CoA. (3S)-3-Hydroxyadipyl-CoA + NAD+ <=> 3-Oxoadipyl-CoA + NADH + H+ (R06941, EC 1.1.1.157). Catalysed by 3-hydroxybutyryl-CoA dehydrogenase: MWH26_07970, MWH26_10815.
- 3-Oxoadipyl-CoA <=> Succinyl-CoA. Succinyl-CoA + Acetyl-CoA <=> CoA + 3-Oxoadipyl-CoA (R00829, EC 2.3.1.16). Catalysed by acetyl-CoA acyltransferase: MWH26_00735.
- 3,4-Dihydroxy-L-phenylalanine <=> 4,5-seco-Dopa. 3,4-Dihydroxy-L-phenylalanine + Oxygen <=> 4,5-seco-Dopa (R08836, EC 1.13.11.-). Catalysed by 4,5-DOPA dioxygenase extradiol: ygiD (MWH26_10160).
- L-Leucine <=> 4-Methyl-2-oxopentanoate. L-Leucine + 2-Oxoglutarate <=> 4-Methyl-2-oxopentanoate + L-Glutamate (R01090, EC 2.6.1.42). Catalysed by branched-chain amino acid aminotransferase: MWH26_13165.
- 4-Methyl-2-oxopentanoate + Thiamin diphosphate <=> 3-Methyl-1-hydroxybutyl-ThPP + CO2 (R07601, EC 1.2.4.4). Catalysed by 2-oxoisovalerate dehydrogenase E1 component: MWH26_08745, MWH26_16565.
- 3-Methyl-1-hydroxybutyl-ThPP + Enzyme N6-(lipoyl)lysine <=> [Dihydrolipoyllysine-residue (2-methylpropanoyl)transferase] S-(3-methylbutanoyl)dihydrolipoyllysine + Thiamin diphosphate (R07602, EC 1.2.4.4). Catalysed by 2-oxoisovalerate dehydrogenase E1 component: MWH26_08745, MWH26_16565.
- 3-Methylcrotonyl-CoA <=> 3-Methylglutaconyl-CoA. ATP + 3-Methylcrotonyl-CoA + HCO3- <=> ADP + Orthophosphate + 3-Methylglutaconyl-CoA (R04138, EC 6.4.1.4). Catalysed by 3-methylcrotonyl-CoA carboxylase beta subunit: MWH26_13480.
- (S)-3-Hydroxy-3-methylglutaryl-CoA <=> Acetoacetate. (S)-3-Hydroxy-3-methylglutaryl-CoA <=> Acetyl-CoA + Acetoacetate (R01360, EC 4.1.3.4). Catalysed by hydroxymethylglutaryl-CoA lyase: MWH26_07710.
- Oxaloacetate <=> L-Aspartate. L-Aspartate + 2-Oxoglutarate <=> Oxaloacetate + L-Glutamate (R00355, EC 2.6.1.1). Catalysed by aspartate aminotransferase: MWH26_01775, MWH26_03625, MWH26_07495, MWH26_11535.
- Coenzyme M 7-mercaptoheptanoylthreonine-phosphate heterodisulfide <=> Coenzyme B + Coenzyme M. Coenzyme M 7-mercaptoheptanoylthreonine-phosphate heterodisulfide + Dihydromethanophenazine <=> Coenzyme B + Coenzyme M + Methanophenazine (R04540, EC 1.8.98.1). Catalysed by heterodisulfide reductase subunit D: MWH26_18390.
- Indoleglycerol phosphate <=> Indole. Indoleglycerol phosphate <=> Indole + D-Glyceraldehyde 3-phosphate (R02340, EC 4.2.1.20). Catalysed by tryptophan synthase alpha chain: trpA; tryptophan synthase beta chain: trpB.
- Acetate <=> Acetyl-CoA. ATP + Acetate + CoA <=> AMP + Diphosphate + Acetyl-CoA (R00235, EC 6.2.1.1). Catalysed by acetyl-CoA synthetase: acs (MWH26_07565).
- L-Gulonate <=> L-Gulono-1,4-lactone. L-Gulono-1,4-lactone + H2O <=> L-Gulonate (R02933, EC 3.1.1.17). Catalysed by gluconolactonase: MWH26_19030.
- 5,10-Methylenetetrahydrofolate <=> 5-Methyltetrahydrofolate. 5-Methyltetrahydrofolate + NAD+ <=> 5,10-Methylenetetrahydrofolate + NADH + H+ (R07168, EC 1.5.1.54). Catalysed by methylenetetrahydrofolate reductase (NADH): metF (MWH26_17025).
- 2-Oxo-3-hydroxy-4-phosphobutanoate <=> O-Phospho-4-hydroxy-L-threonine. O-Phospho-4-hydroxy-L-threonine + 2-Oxoglutarate <=> 2-Oxo-3-hydroxy-4-phosphobutanoate + L-Glutamate (R05085, EC 2.6.1.52). Catalysed by phosphoserine aminotransferase: MWH26_07290.
- 3-Amino-2-oxopropyl phosphate <=> Pyridoxine phosphate. 3-Amino-2-oxopropyl phosphate + 1-Deoxy-D-xylulose 5-phosphate <=> Pyridoxine phosphate + Orthophosphate + 2 H2O (R05838, EC 2.6.99.2). Catalysed by pyridoxine 5-phosphate synthase: MWH26_00520.
- Pyridoxine phosphate <=> Pyridoxal phosphate. Pyridoxine phosphate + Oxygen <=> Hydrogen peroxide + Pyridoxal phosphate (R00278, EC 1.4.3.5). Catalysed by pyridoxamine 5'-phosphate oxidase: pdxH (MWH26_08545).
- Thiamin monophosphate <=> Thiamine. Thiamin monophosphate + H2O <=> Thiamine + Orthophosphate (R02135, EC 3.1.3.100). Catalysed by ribosome biogenesis GTPase / thiamine phosphate phosphatase: rsgA (MWH26_07185).
- UDP-N-acetyl-alpha-D-glucosamine <=> UDP-2-acetamido-2,6-dideoxy-beta-L-arabino-hexos-4-ulose. UDP-N-acetyl-alpha-D-glucosamine <=> UDP-2-acetamido-2,6-dideoxy-beta-L-arabino-hexos-4-ulose + H2O (R09697, EC 4.2.1.115). Catalysed by UDP-N-acetylglucosamine 4,6-dehydratase: pseB (MWH26_06285).
- 2-trans,6-trans-Farnesal <=> Farnesoic acid. 2-trans,6-trans-Farnesal + NAD+ + H2O <=> Farnesoic acid + NADH + H+ (R08146, EC 1.2.1.3). Catalysed by aldehyde dehydrogenase (NAD+): MWH26_16285.
- ADP-glucose <=> Amylose. ADP-glucose + Amylose <=> ADP + Amylose (R02421, EC 2.4.1.21). Catalysed by starch synthase: MWH26_18285.
- Amylose <=> Starch (R02110, EC 2.4.1.18). Catalysed by 1,4-alpha-glucan branching enzyme: MWH26_12065, MWH26_12545.
- L-Threonine <=> 2-Oxobutanoate. L-Threonine <=> 2-Oxobutanoate + Ammonia (R00996, EC 4.3.1.19). Catalysed by threonine dehydratase: MWH26_08270.
- (Gal)1 (GlcNAc)2 (S)1 <=> (Gal)1 (GlcNAc)1 (S)1. G13074 + H2O <=> G01391 + N-Acetyl-D-glucosamine (R07809, EC 3.2.1.52). Catalysed by hexosaminidase: MWH26_12885.
- (Gal)1 (GlcNAc)2 (S)2 <=> (Gal)1 (GlcNAc)1 (S)1. G13073 + H2O <=> G01391 + N-Acetyl-D-glucosamine 6-sulfate (R07810, EC 3.2.1.52). Catalysed by hexosaminidase: MWH26_12885.
- 7,8-Dihydroneopterin 3'-triphosphate <=> 6-Pyruvoyltetrahydropterin. 7,8-Dihydroneopterin 3'-triphosphate <=> 6-Pyruvoyltetrahydropterin + Triphosphate (R04286, EC 4.2.3.12). Catalysed by 6-pyruvoyltetrahydropterin/6-carboxytetrahydropterin synthase: MWH26_12315, MWH26_13555.
- Ammonia <=> L-Glutamine. ATP + L-Glutamate + Ammonia <=> ADP + Orthophosphate + L-Glutamine (R00253, EC 6.3.1.2). Catalysed by glutamine synthetase: MWH26_09235.
- N-Acetylornithine <=> L-Ornithine. N-Acetylornithine + H2O <=> Acetate + L-Ornithine (R00669, EC 3.5.1.16). Catalysed by acetylornithine deacetylase: MWH26_03735.
- L-Arginine <=> L-Ornithine + Urea. L-Arginine + H2O <=> L-Ornithine + Urea (R00551, EC 3.5.3.1). Catalysed by arginase: MWH26_12175.
- Propanoyl-CoA <=> Propenoyl-CoA. Electron-transferring flavoprotein + Propanoyl-CoA <=> Reduced electron-transferring flavoprotein + Propenoyl-CoA (R04432, EC 1.3.8.1). Catalysed by butyryl-CoA dehydrogenase: MWH26_15445.
- O-Phospho-L-homoserine <=> L-Threonine. O-Phospho-L-homoserine + H2O <=> L-Threonine + Orthophosphate (R01466, EC 4.2.3.1). Catalysed by threonine synthase: MWH26_02195, thrC (MWH26_17550).
- L-Ribulose 5-phosphate <=> D-Xylulose 5-phosphate (R05850, EC 5.1.3.4). Catalysed by L-ribulose-5-phosphate 4-epimerase: MWH26_11030.
- L-Serine <=> Pyruvate. L-Serine <=> Pyruvate + Ammonia (R00220, EC 4.3.1.17, 4.3.1.19). Catalysed by L-serine dehydratase: sdaAA (MWH26_00325), sdaAB (MWH26_08675); threonine dehydratase: MWH26_08270.
- 3-Aminopropanal <=> beta-Alanine. 3-Aminopropanal + NAD+ + H2O <=> beta-Alanine + NADH + H+ (R00904, EC 1.2.1.3). Catalysed by aldehyde dehydrogenase (NAD+): MWH26_16285.
- 8-Amino-7-(carboxyamino)nonanoate <=> Dethiobiotin. 8-Amino-7-(carboxyamino)nonanoate + ATP <=> Dethiobiotin + ADP + Orthophosphate (R12934, EC 6.3.3.3). Catalysed by dethiobiotin synthetase: bioD.
- L-Histidine <=> Hercynine. L-Histidine + 3 S-Adenosyl-L-methionine + H+ <=> Hercynine + 3 S-Adenosyl-L-homocysteine (R01169, EC 2.1.1.44). Catalysed by L-histidine Nalpha-methyltransferase: egtD (MWH26_11530).
- Decaprenol phosphate + UDP-N-acetyl-D-glucosamine <=> GlcNAc-pyrophosphoryldecaprenol. UDP-N-acetyl-D-glucosamine + Decaprenol phosphate <=> UMP + GlcNAc-pyrophosphoryldecaprenol (R12075, EC 2.7.8.35). Catalysed by UDP-GlcNAc:undecaprenyl-phosphate/decaprenyl-phosphate GlcNAc-1-phosphate transferase: MWH26_00190.
- 1D-myo-Inositol 3-phosphate <=> myo-Inositol. 1D-myo-Inositol 3-phosphate + H2O <=> myo-Inositol + Orthophosphate (R01187, EC 3.1.3.25). Catalysed by myo-inositol-1(or 4)-monophosphatase: MWH26_17775.
- N4-Acetylaminobutanal <=> 4-Acetamidobutanoate. N4-Acetylaminobutanal + NAD+ + H2O <=> 4-Acetamidobutanoate + NADH + H+ (R05050, EC 1.2.1.3). Catalysed by aldehyde dehydrogenase (NAD+): MWH26_16285.
- (S)-Malate <=> Pyruvate + CO2. (S)-Malate + NADP+ <=> Pyruvate + CO2 + NADPH + H+ (R00216, EC 1.1.1.40). Catalysed by malate dehydrogenase (oxaloacetate-decarboxylating)(NADP+): MWH26_15740.
- 1-Acyl-sn-glycerol 3-phosphate <=> Phosphatidate. Phosphatidate + CoA <=> 1-Acyl-sn-glycerol 3-phosphate + Acyl-CoA (R02241, EC 2.3.1.51). Catalysed by 1-acyl-sn-glycerol-3-phosphate acyltransferase: MWH26_13140.
- 2,5-Dioxopentanoate <=> 2-Oxoglutarate. 2,5-Dioxopentanoate + NADP+ + H2O <=> 2-Oxoglutarate + NADPH + H+ (R00264, EC 1.2.1.3). Catalysed by aldehyde dehydrogenase (NAD+): MWH26_16285.
- 1,6-Anhydro-N-acetyl-beta-muramate <=> N-Acetylmuramic acid 6-phosphate. ATP + 1,6-Anhydro-N-acetyl-beta-muramate + H2O <=> ADP + N-Acetylmuramic acid 6-phosphate (R12755, EC 2.7.1.170). Catalysed by anhydro-N-acetylmuramic acid kinase: MWH26_14750.
- Prephenate <=> 3-(4-Hydroxyphenyl)pyruvate. Prephenate + NAD+ <=> 3-(4-Hydroxyphenyl)pyruvate + CO2 + NADH + H+ (R01728, EC 1.3.1.12). Catalysed by prephenate dehydrogenase: MWH26_17685.
- Succinate semialdehyde <=> Succinate. Succinate semialdehyde + NAD+ + H2O <=> Succinate + NADH + H+ (R00713, EC 1.2.1.16). Catalysed by succinate-semialdehyde dehydrogenase / glutarate-semialdehyde dehydrogenase: MWH26_06970.
- Succinate semialdehyde <=> Succinate. Succinate semialdehyde + NADP+ + H2O <=> Succinate + NADPH + H+ (R00714, EC 1.2.1.16, 1.2.1.79). Catalysed by succinate-semialdehyde dehydrogenase / glutarate-semialdehyde dehydrogenase: MWH26_06970.
- alpha-D-Glucose 6-phosphate <=> D-Glucose 1-phosphate. D-Glucose 1-phosphate <=> alpha-D-Glucose 6-phosphate (R00959, EC 5.4.2.2). Catalysed by phosphoglucomutase: MWH26_11485.
- Pectin <=> Pectate. Pectin + n H2O <=> n Methanol + Pectate (R02362, EC 3.1.1.11). Catalysed by pectinesterase: MWH26_03035, MWH26_03045.
- L-Arogenate <=> L-Phenylalanine. L-Arogenate <=> L-Phenylalanine + H2O + CO2 (R00691, EC 4.2.1.51). Catalysed by prephenate dehydratase: MWH26_17675.
- L-Glutamate 5-semialdehyde <=> L-Glutamate. L-Glutamate 5-semialdehyde + NADP+ + H2O <=> L-Glutamate + NADPH + H+ (R13148, EC 1.2.1.88). Catalysed by 1-pyrroline-5-carboxylate dehydrogenase: pruA (MWH26_01490).
- Thiosulfate <=> Tetrathionate. 2 Thiosulfate + 2 Ferricytochrome c <=> Tetrathionate + 2 Ferrocytochrome c (R00029, EC 1.8.2.2). Catalysed by thiosulfate dehydrogenase: MWH26_20120.
- UDP-alpha-D-galactose <=> UDP-alpha-D-galactofuranose (R00505, EC 5.4.99.9). Catalysed by UDP-galactopyranose mutase: glf (MWH26_14660).
- Hexadecanoic acid <=> Palmitoyl-CoA. ATP + Hexadecanoic acid + CoA <=> AMP + Palmitoyl-CoA + Diphosphate (R01280, EC 6.2.1.3). Catalysed by long-chain-fatty-acid---CoA ligase: MWH26_00710, MWH26_09155.
- Ubiquinone + NADH + H+ => Ubiquinol + NAD+. Ubiquinone + NADH + H+ + 4 H+ <=> Ubiquinol + NAD+ + 4 H+ (R11945, EC 7.1.1.2). Catalysed by NADH-quinone oxidoreductase subunit A: MWH26_01475; NADH-quinone oxidoreductase subunit B: MWH26_01470; NADH-quinone oxidoreductase subunit C: MWH26_01465; NADH-quinone oxidoreductase subunit D: MWH26_01460; NADH-quinone oxidoreductase subunit E: MWH26_01455; NADH-quinone oxidoreductase subunit F: nuoF (MWH26_01450); NADH-quinone oxidoreductase subunit H: nuoH (MWH26_01440); NADH-quinone oxidoreductase subunit I: MWH26_01435; NADH-quinone oxidoreductase subunit J: MWH26_01430; NADH-quinone oxidoreductase subunit K: nuoK (MWH26_01400); NADH-quinone oxidoreductase subunit L: nuoL (MWH26_01395); NADH-quinone oxidoreductase subunit M: MWH26_01390; NADH-quinone oxidoreductase subunit N: MWH26_01385.
- D-Ribose 5-phosphate <=> 5-Phospho-alpha-D-ribose 1-diphosphate. ATP + D-Ribose 5-phosphate <=> AMP + 5-Phospho-alpha-D-ribose 1-diphosphate (R01049, EC 2.7.6.1). Catalysed by ribose-phosphate pyrophosphokinase: MWH26_02330.
- 2-Oxoadipate <=> Glutaryl-CoA. 2-Oxoadipate + CoA + NAD+ <=> Glutaryl-CoA + CO2 + NADH + H+ (R01933, EC 1.2.1.-). Catalysed by dihydrolipoyl dehydrogenase: lpdA; 2-oxoglutarate dehydrogenase E2 component (dihydrolipoamide succinyltransferase): MWH26_07395, odhB.
- Malonyl-[acyl-carrier protein] + Hexadecanoyl-[acp] <=> 3-Oxostearoyl-[acp]. Hexadecanoyl-[acp] + Malonyl-[acyl-carrier protein] <=> 3-Oxostearoyl-[acp] + Acyl-carrier protein + CO2 (R07762, EC 2.3.1.179). Catalysed by 3-oxoacyl-[acyl-carrier-protein] synthase II: fabF.
- 3-Oxostearoyl-[acp] <=> (3R)-3-Hydroxyoctadecanoyl-[acyl-carrier protein]. 3-Oxostearoyl-[acp] + NADPH + H+ <=> (3R)-3-Hydroxyoctadecanoyl-[acyl-carrier protein] + NADP+ (R07763, EC 1.1.1.100). Catalysed by 3-oxoacyl-[acyl-carrier protein] reductase: fabG, MWH26_12390, MWH26_18800.
- (2E)-Octadecenoyl-[acp] <=> Octadecanoyl-[acyl-carrier protein]. (2E)-Octadecenoyl-[acp] + NADH + H+ <=> Octadecanoyl-[acyl-carrier protein] + NAD+ (R07765, EC 1.3.1.9). Catalysed by enoyl-[acyl-carrier protein] reductase I: MWH26_03020.
- Links beta-Carotene and Zeaxanthin. beta-Carotene + 4 Reduced ferredoxin + 2 H+ + 2 Oxygen <=> Zeaxanthin + 4 Oxidized ferredoxin + 2 H2O (R09747, EC 1.14.15.24). Catalysed by beta-carotene 3-hydroxylase: MWH26_04085.
- Zeaxanthin <=> Adonixanthin. Zeaxanthin + 2 Reduced acceptor + 2 Oxygen <=> Adonixanthin + 2 Acceptor + 3 H2O (R07571, EC 1.14.99.64). Catalysed by beta-carotene/zeaxanthin 4-ketolase: MWH26_04125.
- Adonixanthin <=> Astaxanthin. Adonixanthin + 2 Reduced acceptor + 2 Oxygen <=> Astaxanthin + 2 Acceptor + 3 H2O (R07573, EC 1.14.99.64). Catalysed by beta-carotene/zeaxanthin 4-ketolase: MWH26_04125.
- Acyl-carrier protein <=> Pantetheine 4'-phosphate. Acyl-carrier protein + H2O <=> Pantetheine 4'-phosphate + Apo-[acyl-carrier protein] (R01623, EC 3.1.4.14). Catalysed by acyl carrier protein phosphodiesterase: MWH26_09115.
- Hexadecanoyl-[acp] <=> Hexadecenoyl-[acyl-carrier protein]. Hexadecanoyl-[acp] + 2 Reduced ferredoxin + Oxygen + 2 H+ <=> Hexadecenoyl-[acyl-carrier protein] + 2 Oxidized ferredoxin + 2 H2O (R08161, EC 1.14.19.2). Catalysed by acyl-[acyl-carrier protein] desaturase: MWH26_07115.
- Acetoacetyl-CoA <=> Acetoacetate. Succinyl-CoA + Acetoacetate <=> Succinate + Acetoacetyl-CoA (R00410, EC 2.8.3.5). Catalysed by 3-oxoacid CoA-transferase subunit A: MWH26_12825; 3-oxoacid CoA-transferase subunit B: MWH26_12830.
- Acetoacetyl-CoA <=> (S)-3-Hydroxybutanoyl-CoA. (S)-3-Hydroxybutanoyl-CoA + NADP+ <=> Acetoacetyl-CoA + NADPH + H+ (R01976, EC 1.1.1.157). Catalysed by 3-hydroxybutyryl-CoA dehydrogenase: MWH26_07970, MWH26_10815.
- Propanoyl-CoA <=> Propanoyl phosphate. Propanoyl-CoA + Orthophosphate <=> Propanoyl phosphate + CoA (R00921, EC 2.3.1.8). Catalysed by phosphate acetyltransferase: pta.
- Propanoyl-CoA <=> 2-Methylacetoacetyl-CoA. Propanoyl-CoA + Acetyl-CoA <=> CoA + 2-Methylacetoacetyl-CoA (R00927, EC 2.3.1.16). Catalysed by acetyl-CoA acyltransferase: MWH26_00735.
- 2,5-Dichloro-4-oxohex-2-enedioate <=> 2,5-Dichloro-carboxymethylenebut-2-en-4-olide. 2,5-Dichloro-carboxymethylenebut-2-en-4-olide + H2O <=> 2,5-Dichloro-4-oxohex-2-enedioate (R06835, EC 3.1.1.45). Catalysed by carboxymethylenebutenolidase: MWH26_03125, MWH26_05895, MWH26_10135.
- Fumarate <=> L-Aspartate. L-Aspartate <=> Fumarate + Ammonia (R00490, EC 4.3.1.1). Catalysed by aspartate ammonia-lyase: aspA (MWH26_04030).
- L-Glutamate <=> L-Glutamine. L-Glutamine + H2O <=> L-Glutamate + Ammonia (R00256, EC 3.5.1.2, 6.3.5.5). Catalysed by carbamoyl-phosphate synthase large subunit: carB; carbamoyl-phosphate synthase small subunit: carA; phosphoribosylformylglycinamidine synthase subunit PurQ / glutaminase: MWH26_16160.
- 2-Oxoglutaramate <=> 2-Oxoglutarate. 2-Oxoglutaramate + H2O <=> 2-Oxoglutarate + Ammonia (R00269, EC 3.5.1.3). Catalysed by omega-amidase: MWH26_16000.
- L-Glutamate <=> D-Glutamate (R00260, EC 5.1.1.3). Catalysed by glutamate racemase: murI (MWH26_11440).
- L-Glutamate <=> (S)-1-Pyrroline-5-carboxylate. (S)-1-Pyrroline-5-carboxylate + NAD+ + 2 H2O <=> L-Glutamate + NADH + H+ (R00707, EC 1.2.1.88). Catalysed by 1-pyrroline-5-carboxylate dehydrogenase: pruA.
- 2-Oxoglutarate <=> L-Glutamate. L-Glutamate + NAD+ + H2O <=> 2-Oxoglutarate + Ammonia + NADH + H+ (R00243, EC 1.4.1.3). Catalysed by glutamate dehydrogenase (NAD(P)+): MWH26_00745, MWH26_18615.
- (4R)-4-Hydroxy-2-oxoglutarate <=> L-erythro-4-Hydroxyglutamate. L-erythro-4-Hydroxyglutamate + 2-Oxoglutarate <=> (4R)-4-Hydroxy-2-oxoglutarate + L-Glutamate (R05052, EC 2.6.1.1). Catalysed by aspartate aminotransferase: MWH26_01775, MWH26_03625, MWH26_07495, MWH26_11535.
- L-erythro-4-Hydroxyglutamate <=> L-1-Pyrroline-3-hydroxy-5-carboxylate. L-1-Pyrroline-3-hydroxy-5-carboxylate + NAD+ + 2 H2O <=> L-erythro-4-Hydroxyglutamate + NADH + H+ (R04444, EC 1.2.1.88). Catalysed by 1-pyrroline-5-carboxylate dehydrogenase: pruA.
- L-erythro-4-Hydroxyglutamate <=> L-1-Pyrroline-3-hydroxy-5-carboxylate. L-1-Pyrroline-3-hydroxy-5-carboxylate + NADP+ + 2 H2O <=> L-erythro-4-Hydroxyglutamate + NADPH + H+ (R04445, EC 1.2.1.88). Catalysed by 1-pyrroline-5-carboxylate dehydrogenase: pruA.
- L-erythro-4-Hydroxyglutamate <=> L-4-Hydroxyglutamate semialdehyde. L-erythro-4-Hydroxyglutamate + NADH + H+ <=> L-4-Hydroxyglutamate semialdehyde + NAD+ + H2O (R05051, EC 1.2.1.88). Catalysed by 1-pyrroline-5-carboxylate dehydrogenase: pruA.
- Hydroxypyruvate <=> 2-Hydroxy-3-oxopropanoate (R01394, EC 5.3.1.22). Catalysed by hydroxypyruvate isomerase: MWH26_11120.
- Glycine <=> L-2-Amino-3-oxobutanoic acid. Acetyl-CoA + Glycine <=> CoA + L-2-Amino-3-oxobutanoic acid (R00371, EC 2.3.1.29). Catalysed by glycine C-acetyltransferase: MWH26_08280, kbl (MWH26_16655).
- Glycine <=> L-Threonine. L-Threonine <=> Glycine + Acetaldehyde (R00751, EC 4.1.2.48). Catalysed by threonine aldolase: MWH26_11640.
- Acetate <=> Acetyl adenylate. ATP + Acetate <=> Diphosphate + Acetyl adenylate (R00316, EC 6.2.1.1). Catalysed by acetyl-CoA synthetase: acs.
- Acetyl adenylate <=> Acetyl-CoA. Acetyl adenylate + CoA <=> AMP + Acetyl-CoA (R00236, EC 6.2.1.1). Catalysed by acetyl-CoA synthetase: acs.
- Acetaldehyde <=> Acetate. Acetaldehyde + NAD+ + H2O <=> Acetate + NADH + H+ (R00710, EC 1.2.1.3). Catalysed by aldehyde dehydrogenase (NAD+): MWH26_16285.
- alpha-D-Ribose 1,2-cyclic phosphate 5-phosphate <=> D-Ribose 1,5-bisphosphate. alpha-D-Ribose 1,2-cyclic phosphate 5-phosphate + H2O <=> D-Ribose 1,5-bisphosphate (R10205, EC 3.1.4.55). Catalysed by phosphoribosyl 1,2-cyclic phosphate phosphodiesterase: MWH26_10395.
- Acetyl phosphate <=> Acetate. Acetyl phosphate + H2O <=> Acetate + Orthophosphate (R00317, EC 3.6.1.7). Catalysed by acylphosphatase: MWH26_02275.
- Pyruvate <=> Acetyl-CoA. Pyruvate + CoA + NAD+ <=> Acetyl-CoA + CO2 + NADH + H+ (R00209, EC 1.2.1.104). Catalysed by pyruvate dehydrogenase E1 component subunit alpha: pdhA (MWH26_18155); pyruvate dehydrogenase E1 component subunit beta: MWH26_06555; dihydrolipoyl dehydrogenase: lpdA; pyruvate dehydrogenase E2 component (dihydrolipoyllysine-residue acetyltransferase): MWH26_11825.
- Pyruvate <=> L-Cysteine. L-Cysteine + H2O <=> Hydrogen sulfide + Pyruvate + Ammonia (R00782, EC 4.4.1.13). Catalysed by cysteine-S-conjugate beta-lyase: MWH26_13910.
- L-Cystine <=> Thiocysteine. L-Cystine + H2O <=> Pyruvate + Ammonia + Thiocysteine (R02408, EC 4.4.1.13). Catalysed by cysteine-S-conjugate beta-lyase: MWH26_13910.
- L-Cysteate <=> 3-Sulfopyruvate. L-Cysteate + 2-Oxoglutarate <=> 3-Sulfopyruvate + L-Glutamate (R02433, EC 2.6.1.1). Catalysed by aspartate aminotransferase: MWH26_01775, MWH26_03625, MWH26_07495, MWH26_11535.
- Pyruvate <=> Acetate. Pyruvate + Ubiquinone + H2O <=> Acetate + Ubiquinol + CO2 (R03145, EC 1.2.5.1). Catalysed by pyruvate dehydrogenase (quinone): poxB (MWH26_13445).
- 3-Sulfinylpyruvate <=> 3-Sulfino-L-alanine. 3-Sulfino-L-alanine + 2-Oxoglutarate <=> 3-Sulfinylpyruvate + L-Glutamate (R02619, EC 2.6.1.1). Catalysed by aspartate aminotransferase: MWH26_01775, MWH26_03625, MWH26_07495, MWH26_11535.
- L-Cysteine + [Enzyme]-cysteine <=> [Enzyme]-S-sulfanylcysteine. [Enzyme]-cysteine + L-Cysteine <=> [Enzyme]-S-sulfanylcysteine + L-Alanine (R07460, EC 2.8.1.7). Catalysed by cysteine desulfurase: MWH26_00645, MWH26_11365.
- Mercaptopyruvate <=> L-Cysteine. L-Cysteine + 2-Oxoglutarate <=> Mercaptopyruvate + Glutamate (R00896, EC 2.6.1.1). Catalysed by aspartate aminotransferase: MWH26_01775, MWH26_03625, MWH26_07495, MWH26_11535.
- Phosphoenolpyruvate <=> Pyruvate. Nucleoside triphosphate + Pyruvate <=> NDP + Phosphoenolpyruvate (R02320, EC 2.7.1.40). Catalysed by pyruvate kinase: pyk.
- 2-Oxoglutarate <=> Succinyl-CoA. 2-Oxoglutarate + CoA + NAD+ <=> Succinyl-CoA + CO2 + NADH + H+ (R08549, EC 1.2.1.105). Catalysed by 2-oxoglutarate dehydrogenase E1 component: MWH26_16450; dihydrolipoyl dehydrogenase: lpdA; 2-oxoglutarate dehydrogenase E2 component (dihydrolipoamide succinyltransferase): MWH26_07395, odhB.
- D-Glutamate <=> D-Glutamine. D-Glutamine + H2O <=> D-Glutamate + Ammonia (R01579, EC 3.5.1.2). Catalysed by phosphoribosylformylglycinamidine synthase subunit PurQ / glutaminase: MWH26_16160.
- 2-Hydroxy-6-oxoocta-2,4,7-trienoate <=> 3-Vinylcatechol. 3-Vinylcatechol + Oxygen <=> 2-Hydroxy-6-oxoocta-2,4,7-trienoate (R05404, EC 1.13.11.2). Catalysed by catechol 2,3-dioxygenase: MWH26_19795.
- 2-Methylpropanoyl-CoA <=> 2-Methylprop-2-enoyl-CoA. 2-Methylpropanoyl-CoA + Acceptor <=> 2-Methylprop-2-enoyl-CoA + Reduced acceptor (R02661, EC 1.3.8.1). Catalysed by butyryl-CoA dehydrogenase: MWH26_15445.
- (S)-Methylmalonate semialdehyde <=> Methylmalonate. (S)-Methylmalonate semialdehyde + NAD+ + H2O <=> Methylmalonate + NADH + H+ (R03869, EC 1.2.1.3). Catalysed by aldehyde dehydrogenase (NAD+): MWH26_16285.
- Phenylpyruvate <=> 2-Hydroxyphenylacetate. Phenylpyruvate + Oxygen <=> 2-Hydroxyphenylacetate + CO2 (R01372, EC 1.13.11.27). Catalysed by 4-hydroxyphenylpyruvate dioxygenase: hppD.
- 2-Phenylacetamide <=> Phenylacetic acid. 2-Phenylacetamide + H2O <=> Phenylacetic acid + Ammonia (R02540, EC 3.5.1.4). Catalysed by amidase: MWH26_11745.
- L-Phenylalanine <=> L-Tyrosine. Tetrahydrobiopterin + L-Phenylalanine + Oxygen <=> Dihydrobiopterin + L-Tyrosine + H2O (R01795, EC 1.14.16.1). Catalysed by phenylalanine-4-hydroxylase: MWH26_05885, MWH26_05890.
- Mandelonitrile <=> Prunasin. Prunasin + H2O <=> Mandelonitrile + D-Glucose (R02558, EC 3.2.1.21). Catalysed by beta-glucosidase: MWH26_05635, MWH26_08975, bglX (MWH26_09810).
- Prunasin <=> Amygdalin. Prunasin + D-Glucose <=> Amygdalin + H2O (R02985, EC 3.2.1.21). Catalysed by beta-glucosidase: MWH26_05635, MWH26_08975, bglX.
- Quercetin <=> Isoquercitrin. Isoquercitrin + H2O <=> Quercetin + beta-D-Glucose (R13065, EC 3.2.1.21). Catalysed by beta-glucosidase: MWH26_05635, MWH26_08975, bglX.
- Itaconate <=> Itaconyl-CoA. ATP + Itaconate + CoA <=> ADP + Orthophosphate + Itaconyl-CoA (R02404, EC 6.2.1.5). Catalysed by succinyl-CoA synthetase alpha subunit: sucD; succinyl-CoA synthetase beta subunit: sucC.
- 2-Aminomuconate <=> gamma-Oxalocrotonate. 2-Aminomuconate + H2O <=> gamma-Oxalocrotonate + Ammonia (R03887, EC 3.5.99.5). Catalysed by 2-aminomuconate deaminase: MWH26_14550.
- D-Ribulose 5-phosphate <=> D-Ribulose. ATP + D-Ribulose <=> ADP + D-Ribulose 5-phosphate (R01526, EC 2.7.1.16). Catalysed by L-ribulokinase: MWH26_11025.
- GTP <=> Guanosine 3'-diphosphate 5'-triphosphate. ATP + GTP <=> AMP + Guanosine 3'-diphosphate 5'-triphosphate (R00429, EC 2.7.6.5). Catalysed by GTP diphosphokinase / guanosine-3',5'-bis(diphosphate) 3'-diphosphatase: MWH26_12285.
- Guanosine 3'-diphosphate 5'-triphosphate <=> Guanosine 3',5'-bis(diphosphate). Guanosine 3'-diphosphate 5'-triphosphate + H2O <=> Guanosine 3',5'-bis(diphosphate) + Orthophosphate (R03409, EC 3.6.1.11, 3.6.1.40). Catalysed by exopolyphosphatase / guanosine-5'-triphosphate,3'-diphosphate pyrophosphatase: MWH26_06710, MWH26_14690.
- Guanosine 3',5'-bis(diphosphate) <=> GDP. Guanosine 3',5'-bis(diphosphate) + H2O <=> GDP + Diphosphate (R00336, EC 3.1.7.2). Catalysed by GTP diphosphokinase / guanosine-3',5'-bis(diphosphate) 3'-diphosphatase: MWH26_12285.
- GDP <=> GTP. GTP + Pyruvate <=> GDP + Phosphoenolpyruvate (R00430, EC 2.7.1.40). Catalysed by pyruvate kinase: pyk.
- Guanine <=> GMP. GMP + Diphosphate <=> Guanine + 5-Phospho-alpha-D-ribose 1-diphosphate (R01229, EC 2.4.2.8). Catalysed by hypoxanthine phosphoribosyltransferase: hpt (MWH26_02805).
- Xanthine <=> Xanthosine 5'-phosphate. Xanthosine 5'-phosphate + Diphosphate <=> Xanthine + 5-Phospho-alpha-D-ribose 1-diphosphate (R02142, EC 2.4.2.8). Catalysed by hypoxanthine phosphoribosyltransferase: hpt.
- Xanthosine 5'-phosphate <=> Xanthosine. Xanthosine 5'-phosphate + H2O <=> Xanthosine + Orthophosphate (R02719, EC 3.1.3.5). Catalysed by 5'-nucleotidase: MWH26_13270; 5'/3'-nucleotidase: surE.
- Xanthosine <=> Xanthine. Xanthosine + Orthophosphate <=> Xanthine + alpha-D-Ribose 1-phosphate (R02297, EC 2.4.2.1). Catalysed by purine-nucleoside phosphorylase: MWH26_03835.
- dGTP <=> Deoxyguanosine. dGTP + H2O <=> Deoxyguanosine + Triphosphate (R01856, EC 3.1.5.1). Catalysed by dGTPase: dgt (MWH26_06105).
- Deoxyguanosine <=> dGMP. dGMP + H2O <=> Deoxyguanosine + Orthophosphate (R01968, EC 3.1.3.5). Catalysed by 5'-nucleotidase: MWH26_13270; 5'/3'-nucleotidase: surE.
- Deoxyguanosine <=> Guanine. Deoxyguanosine + Orthophosphate <=> Guanine + 2-Deoxy-D-ribose 1-phosphate (R01969, EC 2.4.2.1). Catalysed by purine-nucleoside phosphorylase: MWH26_03835.
- Dihydrofolate <=> Folate. Dihydrofolate + NAD+ <=> Folate + NADH + H+ (R02235, EC 1.5.1.3). Catalysed by dihydrofolate reductase: MWH26_11325.
- Folate <=> Tetrahydrofolate. Tetrahydrofolate + 2 NAD+ <=> Folate + 2 NADH + 2 H+ (R00937, EC 1.5.1.3). Catalysed by dihydrofolate reductase: MWH26_11325.
- Folinic acid <=> 5,10-Methenyltetrahydrofolate. ATP + Folinic acid + H+ <=> ADP + Orthophosphate + 5,10-Methenyltetrahydrofolate (R02301, EC 6.3.3.2). Catalysed by 5-formyltetrahydrofolate cyclo-ligase: MWH26_16730.
- Tetrahydrofolate <=> 10-Formyltetrahydrofolate. L-Methionyl-tRNA + 10-Formyltetrahydrofolate <=> Tetrahydrofolate + N-Formylmethionyl-tRNA (R03940, EC 2.1.2.9). Catalysed by methionyl-tRNA formyltransferase: fmt (MWH26_11320).
